One subsystem of mcadre_results (LewisLabUCSD/iCHO3K), a genome-scale metabolic model of Homo sapiens: 75 reactions and 11 genes.

- H2O + keratan sulfate I -> L-Fucose + keratan sulfate I, degradation product 1 in the extracellular space. alpha-fucosidase, extracellular, encoded by FUCA2.
- H2O + keratan sulfate I -> L-Fucose + keratan sulfate I, degradation product 1 in the lysosome. alpha-fucosidase, lysosomal, encoded by FUCA1.
- H2O + keratan sulfate I, degradation product 1 -> protein-linked asparagine residue (N-glycosylation site) + keratan sulfate I, degradation product 2 in the lysosome. glycosylasparaginase, lysosomal, encoded by AGA.
- H2O + keratan sulfate I, degradation product 2 -> N-Acetyl-D-glucosamine + keratan sulfate I, degradation product 3 in the lysosome. endo-beta-N-acetylglucosaminidase, lysosomal, no gene assigned.
- H2O + keratan sulfate I, degradation product 3 -> N-Acetylneuraminate + keratan sulfate I, degradation product 4 in the lysosome. sialidase, lysosomal, encoded by (CTSA) and (GLB1) and (GALNS) and (NEU1).
- H2O + keratan sulfate I, degradation product 4 <-> H+ + keratan sulfate I, degradation product 5 + Sulfate in the lysosome. galactose-6-sulfate sulfatase, lysosomal, encoded by (CTSA) and (GLB1) and (GALNS) and (NEU1).
- 2 H2O + keratan sulfate I, degradation product 5 -> 2 D-Galactose + keratan sulfate I, degradation product 6 in the lysosome. beta-galactosidase, lysosomal, encoded by (CTSA) and (GLB1) and (GALNS) and (NEU1) or (CTSA) and (GLB1).
- 3 H2O + keratan sulfate I, degradation product 6 -> 2 N-Acetyl-D-glucosamine + H+ + keratan sulfate I, degradation product 8 + Sulfate in the lysosome. beta-N-acetylhexosaminidase A, lysosomal, encoded by (HEXA) or (HEXA and HEXB).
- H2O + keratan sulfate I, degradation product 8 -> D-Galactose + keratan sulfate I, degradation product 9 in the lysosome. beta-galactosidase, lysosomal, encoded by (CTSA) and (GLB1) and (GALNS) and (NEU1) or (CTSA) and (GLB1).
- 2 H2O + keratan sulfate I, degradation product 9 -> N-Acetyl-D-glucosamine + H+ + keratan sulfate I, degradation product 11 + Sulfate in the lysosome. beta-N-acetylhexosaminidase A, lysosomal, encoded by (HEXA) or (HEXA and HEXB).
- H2O + keratan sulfate I, degradation product 11 -> D-Galactose + keratan sulfate I, degradation product 12 in the lysosome. beta-galactosidase, lysosomal, encoded by (CTSA) and (GLB1) and (GALNS) and (NEU1) or (CTSA) and (GLB1).
- 2 H2O + keratan sulfate I, degradation product 12 -> N-Acetyl-D-glucosamine + H+ + keratan sulfate I, degradation product 14 + Sulfate in the lysosome. beta-N-acetylhexosaminidase A, lysosomal, encoded by (HEXA) or (HEXA and HEXB).
- H2O + keratan sulfate I, degradation product 14 -> D-Galactose + keratan sulfate I, degradation product 15 in the lysosome. beta-galactosidase, lysosomal, encoded by (CTSA) and (GLB1) and (GALNS) and (NEU1) or (CTSA) and (GLB1).
- 2 H2O + keratan sulfate I, degradation product 15 -> N-Acetyl-D-glucosamine + H+ + keratan sulfate I, degradation product 17 + Sulfate in the lysosome. beta-N-acetylhexosaminidase A, lysosomal, encoded by (HEXA) or (HEXA and HEXB).
- H2O + keratan sulfate I, degradation product 17 -> D-Galactose + keratan sulfate I, degradation product 18 in the lysosome. beta-galactosidase, lysosomal, encoded by (CTSA) and (GLB1) and (GALNS) and (NEU1) or (CTSA) and (GLB1).
- 2 H2O + keratan sulfate I, degradation product 18 -> N-Acetyl-D-glucosamine + H+ + keratan sulfate I, degradation product 20 + Sulfate in the lysosome. beta-N-acetylhexosaminidase A, lysosomal, encoded by (HEXA) or (HEXA and HEXB).
- H2O + keratan sulfate I, degradation product 20 -> D-Galactose + keratan sulfate I, degradation product 21 in the lysosome. beta-galactosidase, lysosomal, encoded by (CTSA) and (GLB1) and (GALNS) and (NEU1) or (CTSA) and (GLB1).
- 2 H2O + keratan sulfate I, degradation product 21 -> N-Acetyl-D-glucosamine + H+ + keratan sulfate I, degradation product 23 + Sulfate in the lysosome. beta-N-acetylhexosaminidase A, lysosomal, encoded by (HEXA) or (HEXA and HEXB).
- H2O + keratan sulfate I, degradation product 23 -> D-Galactose + keratan sulfate I, degradation product 24 in the lysosome. beta-galactosidase, lysosomal, encoded by (CTSA) and (GLB1) and (GALNS) and (NEU1) or (CTSA) and (GLB1).
- 2 H2O + keratan sulfate I, degradation product 24 -> N-Acetyl-D-glucosamine + H+ + keratan sulfate I, degradation product 26 + Sulfate in the lysosome. beta-N-acetylhexosaminidase A, lysosomal, encoded by (HEXA) or (HEXA and HEXB).
- H2O + keratan sulfate I, degradation product 26 -> D-Galactose + keratan sulfate I, degradation product 27 in the lysosome. beta-galactosidase, lysosomal, encoded by (CTSA) and (GLB1) and (GALNS) and (NEU1) or (CTSA) and (GLB1).
- 2 H2O + keratan sulfate I, degradation product 27 -> N-Acetyl-D-glucosamine + H+ + keratan sulfate I, degradation product 29 + Sulfate in the lysosome. beta-N-acetylhexosaminidase A, lysosomal, encoded by (HEXA) or (HEXA and HEXB).
- H2O + keratan sulfate I, degradation product 29 -> D-Galactose + keratan sulfate I, degradation product 30 in the lysosome. beta-galactosidase, lysosomal, encoded by (CTSA) and (GLB1) and (GALNS) and (NEU1) or (CTSA) and (GLB1).
- 2 H2O + keratan sulfate I, degradation product 30 -> N-Acetyl-D-glucosamine + H+ + keratan sulfate I, degradation product 32 + Sulfate in the lysosome. beta-N-acetylhexosaminidase A, lysosomal, encoded by (HEXA) or (HEXA and HEXB).
- H2O + keratan sulfate I, degradation product 32 -> D-Galactose + keratan sulfate I, degradation product 33 in the lysosome. beta-galactosidase, lysosomal, encoded by (CTSA) and (GLB1) and (GALNS) and (NEU1) or (CTSA) and (GLB1).
- 2 H2O + keratan sulfate I, degradation product 33 -> N-Acetyl-D-glucosamine + H+ + keratan sulfate I, degradation product 35 + Sulfate in the lysosome. beta-N-acetylhexosaminidase A, lysosomal, encoded by (HEXA) or (HEXA and HEXB).
- H2O + keratan sulfate I, degradation product 35 -> D-Galactose + keratan sulfate I, degradation product 36 in the lysosome. beta-galactosidase, lysosomal, encoded by (CTSA) and (GLB1) and (GALNS) and (NEU1) or (CTSA) and (GLB1).
- 2 H2O + keratan sulfate I, degradation product 36 -> N-Acetyl-D-glucosamine + H+ + keratan sulfate I, degradation product 38 + Sulfate in the lysosome. beta-N-acetylhexosaminidase A, lysosomal, encoded by (HEXA) or (HEXA and HEXB).
- H2O + keratan sulfate I, degradation product 38 -> D-Galactose + keratan sulfate I, degradation product 39 in the lysosome. beta-galactosidase, lysosomal, encoded by (CTSA) and (GLB1) and (GALNS) and (NEU1) or (CTSA) and (GLB1).
- H2O + keratan sulfate I, degradation product 39 -> N-Acetyl-D-glucosamine + keratan sulfate I, degradation product 40 in the lysosome. beta-N-acetylhexosaminidase, lysosomal, encoded by (HEXB) or (HEXA) or (HEXA and HEXB).
- H2O + keratan sulfate I, degradation product 40 -> D-Galactose + keratan sulfate I, degradation product 41 in the lysosome. beta-galactosidase, lysosomal, encoded by (CTSA) and (GLB1) and (GALNS) and (NEU1) or (CTSA) and (GLB1).
- H2O + keratan sulfate I, degradation product 41 -> N-Acetyl-D-glucosamine + (alpha-D-mannosyl)2-beta-D-mannosyl-N-acetylglucosamine in the lysosome. beta-N-acetylhexosaminidase, lysosomal, encoded by (HEXB) or (HEXA and HEXB) or (HEXA).
- H2O + keratan sulfate I, degradation product 6 <-> H+ + keratan sulfate I, degradation product 7 + Sulfate in the lysosome. N-acetylglucosamine-6-sulfatase, lysosomal, encoded by GNS.
- 2 H2O + keratan sulfate I, degradation product 7 -> 2 N-Acetyl-D-glucosamine + keratan sulfate I, degradation product 8 in the lysosome. beta-N-acetylhexosaminidase, lysosomal, encoded by (HEXB) or (HEXA) or (HEXA and HEXB).
- H2O + keratan sulfate I, degradation product 9 <-> H+ + keratan sulfate I, degradation product 10 + Sulfate in the lysosome. N-acetylglucosamine-6-sulfatase, lysosomal, encoded by GNS.
- H2O + keratan sulfate I, degradation product 10 -> N-Acetyl-D-glucosamine + keratan sulfate I, degradation product 11 in the lysosome. beta-N-acetylhexosaminidase, lysosomal, encoded by (HEXA) or (HEXA and HEXB) or (HEXB).
- H2O + keratan sulfate I, degradation product 12 <-> H+ + keratan sulfate I, degradation product 13 + Sulfate in the lysosome. N-acetylglucosamine-6-sulfatase, lysosomal, encoded by GNS.
- H2O + keratan sulfate I, degradation product 13 -> N-Acetyl-D-glucosamine + keratan sulfate I, degradation product 14 in the lysosome. beta-N-acetylhexosaminidase, lysosomal, encoded by (HEXB) or (HEXA) or (HEXA and HEXB).
- H2O + keratan sulfate I, degradation product 15 <-> H+ + keratan sulfate I, degradation product 16 + Sulfate in the lysosome. N-acetylglucosamine-6-sulfatase, lysosomal, encoded by GNS.
- H2O + keratan sulfate I, degradation product 16 -> N-Acetyl-D-glucosamine + keratan sulfate I, degradation product 17 in the lysosome. beta-N-acetylhexosaminidase, lysosomal, encoded by (HEXB) or (HEXA) or (HEXA and HEXB).
- H2O + keratan sulfate I, degradation product 18 <-> H+ + keratan sulfate I, degradation product 19 + Sulfate in the lysosome. N-acetylglucosamine-6-sulfatase, lysosomal, encoded by GNS.
- H2O + keratan sulfate I, degradation product 19 -> N-Acetyl-D-glucosamine + keratan sulfate I, degradation product 20 in the lysosome. beta-N-acetylhexosaminidase, lysosomal, encoded by (HEXA and HEXB) or (HEXB) or (HEXA).
- H2O + keratan sulfate I, degradation product 21 <-> H+ + keratan sulfate I, degradation product 22 + Sulfate in the lysosome. N-acetylglucosamine-6-sulfatase, lysosomal, encoded by GNS.
- H2O + keratan sulfate I, degradation product 22 -> N-Acetyl-D-glucosamine + keratan sulfate I, degradation product 23 in the lysosome. beta-N-acetylhexosaminidase, lysosomal, encoded by (HEXA and HEXB) or (HEXB) or (HEXA).
- H2O + keratan sulfate I, degradation product 24 <-> H+ + keratan sulfate I, degradation product 25 + Sulfate in the lysosome. N-acetylglucosamine-6-sulfatase, lysosomal, encoded by GNS.
- H2O + keratan sulfate I, degradation product 25 -> N-Acetyl-D-glucosamine + keratan sulfate I, degradation product 26 in the lysosome. beta-N-acetylhexosaminidase, lysosomal, encoded by (HEXA and HEXB) or (HEXB) or (HEXA).
- H2O + keratan sulfate I, degradation product 27 <-> H+ + keratan sulfate I, degradation product 28 + Sulfate in the lysosome. N-acetylglucosamine-6-sulfatase, lysosomal, encoded by GNS.
- H2O + keratan sulfate I, degradation product 28 -> N-Acetyl-D-glucosamine + keratan sulfate I, degradation product 29 in the lysosome. beta-N-acetylhexosaminidase, lysosomal, encoded by (HEXB) or (HEXA) or (HEXA and HEXB).
- H2O + keratan sulfate I, degradation product 30 <-> H+ + keratan sulfate I, degradation product 31 + Sulfate in the lysosome. N-acetylglucosamine-6-sulfatase, lysosomal, encoded by GNS.
- H2O + keratan sulfate I, degradation product 31 -> N-Acetyl-D-glucosamine + keratan sulfate I, degradation product 32 in the lysosome. beta-N-acetylhexosaminidase, lysosomal, encoded by (HEXA) or (HEXA and HEXB) or (HEXB).
- H2O + keratan sulfate I, degradation product 33 <-> H+ + keratan sulfate I, degradation product 34 + Sulfate in the lysosome. N-acetylglucosamine-6-sulfatase, lysosomal, encoded by GNS.
- H2O + keratan sulfate I, degradation product 34 -> N-Acetyl-D-glucosamine + keratan sulfate I, degradation product 35 in the lysosome. beta-N-acetylhexosaminidase, lysosomal, encoded by (HEXB) or (HEXA and HEXB) or (HEXA).
- H2O + keratan sulfate I, degradation product 36 <-> H+ + keratan sulfate I, degradation product 37 + Sulfate in the lysosome. N-acetylglucosamine-6-sulfatase, lysosomal, encoded by GNS.
- H2O + keratan sulfate I, degradation product 37 -> N-Acetyl-D-glucosamine + keratan sulfate I, degradation product 38 in the lysosome. beta-N-acetylhexosaminidase, lysosomal, encoded by (HEXA and HEXB) or (HEXB) or (HEXA).
- H2O + keratan sulfate II (core 2-linked), degradation product 1 <-> H+ + keratan sulfate II (core 2-linked), degradation product 2 + Sulfate in the lysosome. galactose-6-sulfate sulfatase, lysosomal, encoded by (CTSA) and (GLB1) and (GALNS) and (NEU1).
- 2 H2O + keratan sulfate II (core 2-linked), degradation product 2 -> 2 D-Galactose + keratan sulfate II (core 2-linked), degradation product 3 in the lysosome. beta-galactosidase, lysosomal, encoded by (CTSA) and (GLB1) and (GALNS) and (NEU1) or (CTSA) and (GLB1).
- 2 H2O + keratan sulfate II (core 2-linked), degradation product 3 -> N-Acetyl-D-glucosamine + H+ + keratan sulfate II (core 2-linked), degradation product 5 + Sulfate in the lysosome. beta-N-acetylhexosaminidase A, lysosomal, encoded by (HEXA) or (HEXA and HEXB).
- H2O + keratan sulfate II (core 2-linked), degradation product 5 -> D-Galactose + keratan sulfate II (core 2-linked), degradation product 6 in the lysosome. beta-galactosidase, lysosomal, encoded by (CTSA) and (GLB1) and (GALNS) and (NEU1) or (CTSA) and (GLB1).
- 2 H2O + keratan sulfate II (core 2-linked), degradation product 6 -> N-Acetyl-D-glucosamine + H+ + keratan sulfate II (core 2-linked), degradation product 8 + Sulfate in the lysosome. beta-N-acetylhexosaminidase A, lysosomal, encoded by (HEXA) or (HEXA and HEXB).
- H2O + keratan sulfate II (core 2-linked), degradation product 8 -> D-Galactose + keratan sulfate II (core 2-linked), degradation product 9 in the lysosome. beta-galactosidase, lysosomal, encoded by (CTSA) and (GLB1) and (GALNS) and (NEU1) or (CTSA) and (GLB1).
- H2O + keratan sulfate II (core 2-linked), degradation product 9 -> N-Acetyl-D-glucosamine + F1alpha in the lysosome. beta-N-acetylhexosaminidase, lysosomal, encoded by (HEXA and HEXB) or (HEXA) or (HEXB).
- F1alpha + H2O -> Core 6 + D-Galactose in the lysosome. beta-galactosidase, lysosomal, encoded by (CTSA) and (GLB1) and (GALNS) and (NEU1) or (CTSA) and (GLB1).
- Core 6 + H2O -> Tn antigen + N-Acetyl-D-glucosamine in the lysosome. N-acetylglucosaminidase, lysosomal, no gene assigned.
- Tn antigen + H+ + UDP -> protein-linked serine or threonine residue (O-glycosylation site) + UDP-N-acetyl-D-galactosamine in the lysosome. N-acetylgalactosaminidase, alpha-, encoded by NAGA.
- H2O + keratan sulfate II (core 2-linked), degradation product 3 <-> H+ + keratan sulfate II (core 2-linked), degradation product 4 + Sulfate in the lysosome. N-acetylglucosamine-6-sulfatase, lysosomal, encoded by GNS.
- H2O + keratan sulfate II (core 2-linked), degradation product 4 -> N-Acetyl-D-glucosamine + keratan sulfate II (core 2-linked), degradation product 5 in the lysosome. beta-N-acetylhexosaminidase, lysosomal, encoded by (HEXA and HEXB) or (HEXA) or (HEXB).
- H2O + keratan sulfate II (core 2-linked), degradation product 6 <-> H+ + keratan sulfate II (core 2-linked), degradation product 7 + Sulfate in the lysosome. N-acetylglucosamine-6-sulfatase, lysosomal, encoded by GNS.
- H2O + keratan sulfate II (core 2-linked), degradation product 7 -> N-Acetyl-D-glucosamine + keratan sulfate II (core 2-linked), degradation product 8 in the lysosome. beta-N-acetylhexosaminidase, lysosomal, encoded by (HEXB) or (HEXA) or (HEXA and HEXB).
- H2O + keratan sulfate II (core 4-linked), degradation product 1 <-> H+ + keratan sulfate II (core 4-linked), degradation product 2 + Sulfate in the lysosome. galactose-6-sulfate sulfatase, lysosomal, encoded by (CTSA) and (GLB1) and (GALNS) and (NEU1).
- 2 H2O + keratan sulfate II (core 4-linked), degradation product 2 -> 2 D-Galactose + keratan sulfate II (core 4-linked), degradation product 3 in the lysosome. beta-galactosidase, lysosomal, encoded by (CTSA) and (GLB1) and (GALNS) and (NEU1) or (CTSA) and (GLB1).
- 3 H2O + keratan sulfate II (core 4-linked), degradation product 3 -> 2 N-Acetyl-D-glucosamine + H+ + keratan sulfate II (core 2-linked), degradation product 5 + Sulfate in the lysosome. beta-N-acetylhexosaminidase A, lysosomal, encoded by (HEXA) or (HEXA and HEXB).
- H2O + keratan sulfate II (core 4-linked), degradation product 3 <-> H+ + keratan sulfate II (core 4-linked), degradation product 4 + Sulfate in the lysosome. N-acetylglucosamine-6-sulfatase, lysosomal, encoded by GNS.
- 2 H2O + keratan sulfate II (core 4-linked), degradation product 4 -> 2 N-Acetyl-D-glucosamine + keratan sulfate II (core 2-linked), degradation product 5 in the lysosome. beta-N-acetylhexosaminidase, lysosomal, encoded by (HEXA and HEXB) or (HEXA) or (HEXB).
- H2O + keratan sulfate II (core 2-linked) -> N-Acetylneuraminate + keratan sulfate II (core 2-linked), degradation product 1 in the lysosome. sialidase, lysosomal, encoded by (CTSA) and (GLB1) and (GALNS) and (NEU1).
- H2O + keratan sulfate II (core 4-linked) -> N-Acetylneuraminate + keratan sulfate II (core 4-linked), degradation product 1 in the lysosome. sialidase, lysosomal, encoded by (CTSA) and (GLB1) and (GALNS) and (NEU1).

Subsystem: Keratan sulfate degradation